Organism: Saccharomyces cerevisiae
Category: Metabolite Pathway / Metabolic

## Summary
Phosphatidyl ethanolamine reacts with S-adenosylmethionine through a phosphatdylethanolamine N-methyltransferase resulting in the release of hydrogen ion and S-adenosylhomocysteine an a PE-NMe. The PE-NMe reacts with S'-adenosylmethionine through a phosphotidyl-N-methylethanolamine N-methyltransferase resulting in the release of hydrogen ion, s-adenosylhomocysteine and PE-NMe2. The PE-NMe2 reacts with s-adenosylmethionine through a phosphotidyl-N-methylethanolamine N-methyltransferase resuilting in the release of hydrogen ion, s-adenosylhomocysteine and PC

## Reactions
1. PE(12:0/15:0) + S-Adenosylmethionine => S-Adenosylhomocysteine + Hydrogen Ion + PE-NMe(12:0/15:0); catalyst: Phosphatidylethanolamine N-methyltransferase (CHO2); EC 2.1.1.17
2. PE-NMe(12:0/15:0) + S-Adenosylmethionine => S-Adenosylhomocysteine + PE-NMe2(12:0/15:0) + Hydrogen Ion; catalyst: Phosphatidyl-N-methylethanolamine N-methyltransferase (OPI3); EC 2.1.1.17,2.1.1.71
3. PE-NMe2(12:0/15:0) + S-Adenosylmethionine => S-Adenosylhomocysteine + Hydrogen Ion + PC(12:0/15:0); catalyst: Phosphatidyl-N-methylethanolamine N-methyltransferase (OPI3)

## Proteins
Phosphatidyl-N-methylethanolamine N-methyltransferase (OPI3, P05375); Phosphatidylethanolamine N-methyltransferase (CHO2, P05374)

## Metabolites
Hydrogen Ion; PC(12:0/15:0); PE(12:0/15:0); PE-NMe(12:0/15:0); PE-NMe2(12:0/15:0); S-Adenosylhomocysteine; S-Adenosylmethionine

## References
PMID 20656373, PMID 11115895, PMID 16246068, PMID 8585325, PMID 2445736, PMID 9169869, PMID 8840504, PMID 8641269

Pathway: Phosphatidylcholine Biosynthesis PC(12:0/15:0) (SMP0002536, PW002806)